SRR9205695.asm1 (Gibbons-Lab/2021_microbiome_course_data): Transport
Organism: an organism or community that the file does not name
107 reactions and 55 genes.
The model file names no subsystems; reactions are grouped by the subsystem or pathway that their identifiers have in BiGG, VMH, KEGG or MetaCyc, so a group may be only a fragment of its pathway.

- 3 methylbutanoic acid [cytosol] + H+ [cytosol] <-> 3 methylbutanoic acid [extracellular space] + H+ [extracellular space]. 3 methylbutanoic acid transport H symport, no gene assigned.
- Trans 4 Hydroxy L proline [extracellular space] <-> Trans 4 Hydroxy L proline [cytosol]. Trans-4-Hydroxy-L-proline transport (transport mechanism unknown - evidence from biolog data), no gene assigned.
- N-Acetyl-D-glucosamine [extracellular space] + Phosphoenolpyruvate [cytosol] -> N-Acetyl-D-glucosamine 6-phosphate [cytosol] + Pyruvate [cytosol]. N-Acetyl-D-glucosamine transport via PEP:Pyr PTS, encoded by k141_52_62.
- D-Galactose [extracellular space] + Phosphoenolpyruvate [cytosol] <-> D-Galactose 6-phosphate [cytosol] + Pyruvate [cytosol]. Galactose transport via PTS, encoded by k141_52_62.
- L-Alanine [extracellular space] + ATP [cytosol] + H2O [cytosol] -> ADP [cytosol] + L-Alanine [cytosol] + H+ [cytosol] + Phosphate [cytosol]. L-alanine transport via ABC system, encoded by k141_16_19 or k141_39_493 or k141_44_183.
- Arbutin 6-phosphate [extracellular space] <-> Arbutin 6-phosphate [cytosol]. ARBT6Pt, no gene assigned.
- Arbutin [extracellular space] + Phosphoenolpyruvate [cytosol] -> Arbutin 6-phosphate [cytosol] + Pyruvate [cytosol]. Arbutin transport via PEPPyr PTS, encoded by k141_52_62.
- L-Arabinose [extracellular space] + H+ [extracellular space] -> L-Arabinose [cytosol] + H+ [cytosol]. L-arabinose transport via proton symport, encoded by k141_39_205.
- L-Aspartate [extracellular space] + ATP [cytosol] + H2O [cytosol] -> ADP [cytosol] + L-Aspartate [cytosol] + H+ [cytosol] + Phosphate [cytosol]. L-aspartate transport via ABC system (EC 3.6.3.21), encoded by k141_39_493 or k141_44_183 or k141_60_25.
- ATP [cytosol] + Calcium [cytosol] + H2O [cytosol] -> ADP [cytosol] + Calcium [extracellular space] + H+ [cytosol] + Phosphate [cytosol]. Calcium efflux  via ABC system (EC 3.6.3.8), encoded by k141_4_214.
- ATP [cytosol] + Cadmium [cytosol] + H2O [cytosol] -> ADP [cytosol] + Cadmium [extracellular space] + H+ [cytosol] + Phosphate [cytosol]. Cadmium transport out via ABC system (EC 3.6.3.3, 3.6.3.46), encoded by k141_39_198 or k141_39_93.
- Cadmium [cytosol] + H+ [extracellular space] + Potassium [extracellular space] -> Cadmium [extracellular space] + H+ [cytosol] + Potassium [cytosol]. Cadminum transport out via antiport, encoded by k141_39_34.
- ATP [cytosol] + Choline [extracellular space] + H2O [cytosol] -> ADP [cytosol] + Choline [cytosol] + H+ [cytosol] + Phosphate [cytosol]. Choline transport via ABC system, encoded by k141_44_114 or k141_61_19.
- ATP [cytosol] + L-Cysteine [extracellular space] + H2O [cytosol] -> ADP [cytosol] + L-Cysteine [cytosol] + H+ [cytosol] + Phosphate [cytosol]. L-cysteine transport via ABC system (EC 3.6.3.21), encoded by k141_26_67 or k141_39_493 or k141_44_183.
- Chloride [extracellular space] <-> Chloride [cytosol]. Major Facilitator(MFS) TCDB:2.A.1.14.6, encoded by k141_61_84.
- D-Alanine [extracellular space] + H+ [extracellular space] -> D-Alanine [cytosol] + H+ [cytosol]. D-alanine transport via proton symport, encoded by k141_39_233.
- Dodecanoate (n-C12:0) [periplasm] + H+ [periplasm] -> Dodecanoate (n-C12:0) [cytosol] + H+ [cytosol]. Dodecanoate transport via proton symport, no gene assigned.
- Dihydroxyacetone [extracellular space] <-> Dihydroxyacetone [cytosol]. Dihydroxyacetone transport via facilitated diffusion, encoded by k141_37_77.
- Diacetyl [cytosol] <-> Diacetyl [extracellular space]. Diacetyl diffusion, no gene assigned.
- H+ [extracellular space] + D-Serine [extracellular space] -> H+ [cytosol] + D-Serine [cytosol]. D-serine transport via proton symport, encoded by k141_39_233.
- Ethanolamine [extracellular space] + H+ [extracellular space] -> Ethanolamine [cytosol] + H+ [cytosol]. Ethanolamine transport inout via proton symport, no gene assigned.
- ATP [cytosol] + Fe2+ [extracellular space] + H2O [cytosol] -> ADP [cytosol] + Fe2+ [cytosol] + H+ [cytosol] + Phosphate [cytosol]. Iron (II) transport via ABC system, encoded by k141_39_355 or k141_52_44.
- ATP [cytosol] + Iron (Fe3+) [extracellular space] + H2O [cytosol] -> ADP [cytosol] + Iron (Fe3+) [cytosol] + H+ [cytosol] + Phosphate [cytosol]. Iron (III) transport via ABC system (EC 3.6.3.30), encoded by k141_37_202 or k141_39_355 or k141_39_356 or k141_39_88 or (k141_16_19 and k141_44_183) or (k141_37_202 and k141_39_356) or (k141_39_355 and k141_39_356).
- ATP [cytosol] + 2 Citrate [extracellular space] + Iron (Fe3+) [extracellular space] + H2O [cytosol] -> ADP [cytosol] + 2 Citrate [cytosol] + Iron (Fe3+) [cytosol] + H+ [cytosol] + Phosphate [cytosol]. Iron  III  dicitrate transport via ABC system, encoded by k141_39_356 or k141_39_400 or (k141_39_356 and k141_39_88).
- Formate [extracellular space] + H+ [extracellular space] -> Formate [cytosol] + H+ [cytosol]. Formate transport in via proton symport, encoded by k141_26_100.
- D-Fructose [extracellular space] + Phosphoenolpyruvate [cytosol] -> D-Fructose 1-phosphate [cytosol] + Pyruvate [cytosol]. D-fructose transport via PEP:Pyr PTS, encoded by k141_52_62.
- D-Fructose [periplasm] + H+ [periplasm] -> D-Fructose [cytosol] + H+ [cytosol]. D-fructose transport in via proton symport (periplasm), encoded by k141_39_205.
- Galactitol [extracellular space] + Phosphoenolpyruvate [cytosol] -> Galactitol 1-phosphate [cytosol] + Pyruvate [cytosol]. Galactitol transport via PEP:Pyr PTS, encoded by k141_52_62.
- D-Galacturonate [extracellular space] <-> D-Galacturonate [cytosol]. D-Galacturonate transport (transport mechanism unknown - evidence from biolog data), no gene assigned.
- D-Galacturonate [extracellular space] + H+ [extracellular space] -> D-Galacturonate [cytosol] + H+ [cytosol]. D-galacturonate transport via proton symport, reversible, encoded by k141_37_17.
- D-Galactose [extracellular space] + H+ [extracellular space] -> D-Galactose [cytosol] + H+ [cytosol]. D galactose transport in via proton symport, encoded by k141_33_19 or k141_39_205.
- D-Glucosamine [extracellular space] + Phosphoenolpyruvate [cytosol] -> D-Glucosamine 6-phosphate [cytosol] + Pyruvate [cytosol]. D-glucosamine transport via PEP:Pyr PTS, encoded by k141_52_62.
- D-Glucuronate [extracellular space] + H+ [extracellular space] -> D-Glucuronate [cytosol] + H+ [cytosol]. D-glucuronate transport via proton symport, reversible, encoded by k141_37_148 or k141_37_17.
- D-Glucose [extracellular space] + Phosphoenolpyruvate [cytosol] -> D-Glucose 6-phosphate [cytosol] + Pyruvate [cytosol]. D-glucose transport via PEP:Pyr PTS, encoded by k141_52_62.
- ATP [cytosol] + L-Glutamine [extracellular space] + H2O [cytosol] -> ADP [cytosol] + L-Glutamine [cytosol] + H+ [cytosol] + Phosphate [cytosol]. L-glutamine transport via ABC system (EC 3.6.3.21), encoded by k141_26_67 or k141_39_493 or k141_44_183 or k141_60_25 or k141_62_298.
- ATP [cytosol] + Beta-1,3/1,4-glucan (Barley, n=6, Glc beta1->3,4 Glc) [extracellular space] + H2O [cytosol] -> ADP [cytosol] + Beta-1,3/1,4-glucan (Barley, n=6, Glc beta1->3,4 Glc) [cytosol] + H+ [cytosol] + Phosphate [cytosol]. Glucan transport via ATP transporter, no gene assigned.
- ATP [cytosol] + Beta-1,3/1,4-glucan (Barley, n=4, Glc beta1->3,4 Glc) [extracellular space] + H2O [cytosol] -> ADP [cytosol] + Beta-1,3/1,4-glucan (Barley, n=4, Glc beta1->3,4 Glc) [cytosol] + H+ [cytosol] + Phosphate [cytosol]. Glucan transport via ATP transporter, no gene assigned.
- ATP [cytosol] + L-Glutamate [extracellular space] + H2O [cytosol] -> ADP [cytosol] + L-Glutamate [cytosol] + H+ [cytosol] + Phosphate [cytosol]. L-glutamate transport via ABC system (EC 3.6.3.21), encoded by k141_39_493 or k141_44_183 or k141_60_25.
- Glycerol 3-phosphate [extracellular space] + H+ [extracellular space] -> Glycerol 3-phosphate [cytosol] + H+ [cytosol]. Glycerol 3 phosphate transport in via proton symport, encoded by k141_61_11.
- ATP [cytosol] + Glycine betaine [extracellular space] + H2O [cytosol] -> ADP [cytosol] + Glycine betaine [cytosol] + H+ [cytosol] + Phosphate [cytosol]. Glycine betaine transport via ABC system, encoded by k141_16_19 or k141_39_88 or k141_44_114 or k141_61_19.
- Glycerol 3-phosphate [extracellular space] + Phosphate [cytosol] -> Glycerol 3-phosphate [cytosol] + Phosphate [extracellular space]. Glycerol-3-phosphate : phosphate antiporter, encoded by k141_61_11.
- ATP [cytosol] + Glycine [periplasm] + H2O [cytosol] -> ADP [cytosol] + Glycine [cytosol] + H+ [cytosol] + Phosphate [cytosol]. Glycine transport via ABC system, encoded by k141_16_19 or k141_60_25.
- ATP [cytosol] + Reduced glutathione [extracellular space] + H2O [cytosol] -> ADP [cytosol] + Reduced glutathione [cytosol] + H+ [cytosol] + Phosphate [cytosol]. Glutathione transport, encoded by k141_26_67 or k141_60_25.
- Hydrogen sulfide [cytosol] <-> Hydrogen sulfide [extracellular space]. H2s transport (diffusion), spontaneous (no gene).
- H+ [periplasm] + Hexadecanoate (n-C16:0) [periplasm] -> H+ [cytosol] + Hexadecanoate (n-C16:0) [cytosol]. Hexadecanoate transport via proton symport, no gene assigned.
- ATP [cytosol] + H2O [cytosol] + L-Histidine [extracellular space] -> ADP [cytosol] + H+ [cytosol] + L-Histidine [cytosol] + Phosphate [cytosol]. L-histidine transport via ABC system (EC 3.6.3.21), encoded by k141_39_493 or k141_44_183 or k141_61_15.
- ATP [cytosol] + H2O [cytosol] + L-Isoleucine [extracellular space] -> ADP [cytosol] + H+ [cytosol] + L-Isoleucine [cytosol] + Phosphate [cytosol]. L-isoleucine transport via ABC system, encoded by k141_16_19 or k141_39_493 or k141_44_183.
- Myo-Inositol [extracellular space] <-> Myo-Inositol [cytosol]. Myo-Inositol transport (transport mechanism unknown - evidence from biolog data), no gene assigned.
- ATP [cytosol] + H2O [cytosol] + Myo-Inositol [extracellular space] -> ADP [cytosol] + H+ [cytosol] + Myo-Inositol [cytosol] + Phosphate [cytosol]. Inositol transport in via ABC transport, encoded by k141_44_183.
- H+ [extracellular space] + Myo-Inositol [extracellular space] -> H+ [cytosol] + Myo-Inositol [cytosol]. Inositol transport in via proton symport, encoded by k141_39_205.
- ATP [cytosol] + H2O [cytosol] + Potassium [extracellular space] -> ADP [cytosol] + H+ [cytosol] + Potassium [cytosol] + Phosphate [cytosol]. Potassium ABC transporter (EC 3.6.3.10, 3.6.3.12), encoded by k141_39_197 or k141_39_198 or (k141_39_197 and k141_39_198) or (k141_39_197 and k141_39_198 and k141_39_199).
- ATP [cytosol] + H2O [cytosol] + L-Leucine [extracellular space] -> ADP [cytosol] + H+ [cytosol] + L-Leucine [cytosol] + Phosphate [cytosol]. L-leucine transport via ABC system, encoded by k141_16_19 or k141_39_493 or k141_44_183.
- L-Leucine [periplasm] + Sodium [periplasm] <-> L-Leucine [cytosol] + Sodium [cytosol]. L-leucine transport in via sodium symport, no gene assigned.
- ATP [cytosol] + H2O [cytosol] + Laminaribiose [extracellular space] -> ADP [cytosol] + H+ [cytosol] + Laminaribiose [cytosol] + Phosphate [cytosol]. Laminoribiose transport via ABC-transporter, no gene assigned.
- Maltose [extracellular space] + Phosphoenolpyruvate [cytosol] -> Maltose 6'-phosphate [cytosol] + Pyruvate [cytosol]. Maltose transport via PEP:Pyr PTS, encoded by k141_52_62.
- 2 H+ [extracellular space] + L-Lactate [cytosol] + L-Malate [extracellular space] + Sodium [cytosol] -> 2 H+ [cytosol] + L-Lactate [extracellular space] + L-Malate [cytosol] + Sodium [extracellular space]. Malate HNa lactate antiporter, encoded by k141_4_143.
- ATP [cytosol] + H2O [cytosol] + Mannotriose (beta-1,4) [extracellular space] -> ADP [cytosol] + H+ [cytosol] + Mannotriose (beta-1,4) [cytosol] + Phosphate [cytosol]. Mannotriose transport via ABC transporter, no gene assigned.
- D-Mannose [extracellular space] + Phosphoenolpyruvate [cytosol] -> D-Mannose 6-phosphate [cytosol] + Pyruvate [cytosol]. D-mannose transport via PEP:Pyr PTS, encoded by k141_52_62.
- ATP [cytosol] + H2O [cytosol] + D-Methionine [extracellular space] -> ADP [cytosol] + H+ [cytosol] + D-Methionine [cytosol] + Phosphate [cytosol]. D-methionine transport via ABC system, encoded by k141_26_67 or k141_60_25 or k141_62_298.
- ATP [cytosol] + H2O [cytosol] + L Methionine S oxide [extracellular space] -> ADP [cytosol] + H+ [cytosol] + L Methionine S oxide [cytosol] + Phosphate [cytosol]. L methionine S oxide transport via ABC system, encoded by k141_26_67 or k141_62_298.
- ATP [cytosol] + H2O [cytosol] + L-Methionine [extracellular space] -> ADP [cytosol] + H+ [cytosol] + L-Methionine [cytosol] + Phosphate [cytosol]. L-methionine transport via ABC system, encoded by k141_26_67 or k141_39_493 or k141_44_183 or k141_60_25 or k141_62_298.
- Magnesium [cytosol] <-> Magnesium [extracellular space]. Magnesium transport in/out via permease (no H+), encoded by k141_16_86 or k141_44_157 or k141_62_46.
- D-Mannitol [extracellular space] + Phosphoenolpyruvate [cytosol] -> D-Mannitol 1-phosphate [cytosol] + Pyruvate [cytosol]. Mannitol transport via PEP:Pyr PTS, encoded by k141_52_60 or (k141_52_60 and k141_52_62).
- ATP [cytosol] + H2O [cytosol] + Methanesulfonate [extracellular space] -> ADP [cytosol] + H+ [cytosol] + Methanesulfonate [cytosol] + Phosphate [cytosol]. Methanesulfonate transport via ABC system, encoded by k141_37_46.
- 4 H+ [cytosol] + Sodium [cytosol] + NADH [cytosol] + Ubiquinone-8 [cytosol] -> 3 H+ [periplasm] + Sodium [periplasm] + NAD+ [cytosol] + Ubiquinol-8 [cytosol]. NADH: quinone oxidoreductas, NQR-type, encoded by k141_27_47 and k141_27_48 and k141_27_49 and k141_27_51.
- 2 H+ [extracellular space] + Sodium [cytosol] -> 2 H+ [cytosol] + Sodium [extracellular space]. Sodium proton antiporter (H:NA is 2), encoded by k141_39_464 or k141_50_19 or (k141_4_143 and k141_50_19).
- H+ [periplasm] + Octadecanoate (n-C18:0) [periplasm] -> H+ [cytosol] + Octadecanoate (n-C18:0) [cytosol]. Octadecanoate transport via proton symport, no gene assigned.
- H+ [periplasm] + Octadecenoate (n-C18:1) [periplasm] -> H+ [cytosol] + Octadecenoate (n-C18:1) [cytosol]. Octadecenoate transport via proton symport, no gene assigned.
- Oxalate [extracellular space] <-> Oxalate [cytosol]. OXAt_1, no gene assigned.
- H2O [cytosol] + Sodium [cytosol] + Diphosphate [cytosol] -> H+ [cytosol] + Sodium [extracellular space] + 2 Phosphate [cytosol]. Inorganic diphosphatase (sodium translocation), encoded by k141_27_46.
- Propanoyl phosphate [extracellular space] <-> Propanoyl phosphate [cytosol]. Propanoyl phosphate transport (transport mechanism unknown - evidence from biolog data), no gene assigned.
- ATP [cytosol] + H2O [cytosol] + L-Proline [extracellular space] -> ADP [cytosol] + H+ [cytosol] + Phosphate [cytosol] + L-Proline [cytosol]. L-proline transport via ABC system, encoded by k141_16_19 or k141_39_493 or k141_39_88 or k141_44_183 or k141_61_19.
- ATP [cytosol] + H2O [cytosol] + Putrescine [extracellular space] -> ADP [cytosol] + H+ [cytosol] + Phosphate [cytosol] + Putrescine [cytosol]. Putrescine transport via ABC system (EC 3.6.3.31), encoded by k141_26_67 or k141_27_79 or k141_52_34 or k141_61_19.
- H+ [extracellular space] + Raffinose [extracellular space] -> H+ [cytosol] + Raffinose [cytosol]. Raffinose transport in via proton symport, no gene assigned.
- ATP [cytosol] + H2O [cytosol] + L-Serine [periplasm] -> ADP [cytosol] + H+ [cytosol] + Phosphate [cytosol] + L-Serine [cytosol]. L-serine transport via ABC system (periplasm), encoded by k141_16_19.
- ATP [cytosol] + H2O [cytosol] + Iron bound extracellular staphyloferrin A [extracellular space] -> ADP [cytosol] + Fe2+ [cytosol] + H+ [cytosol] + Phosphate [cytosol] + Staphyloferrin A [cytosol]. Siderophore Mediated Iron Acquisition: Staphyloferrin B transport via ABC, encoded by k141_39_355.
- ATP [cytosol] + H2O [cytosol] + Staphyloferrin A [cytosol] -> ADP [cytosol] + H+ [cytosol] + Phosphate [cytosol] + Staphyloferrin A [extracellular space]. Siderophore Mediated Iron Acquisition: Staphyloferrin A export, encoded by k141_39_355.
- H+ [extracellular space] + Sulfate [extracellular space] -> H+ [cytosol] + Sulfate [cytosol]. Sulfate transport in via proton symport, encoded by k141_50_6.
- ATP [cytosol] + H2O [cytosol] + Spermidine [extracellular space] -> ADP [cytosol] + H+ [cytosol] + Phosphate [cytosol] + Spermidine [cytosol]. Spermidine transport via ABC system (EC 3.6.3.31), encoded by k141_26_67 or k141_27_79.
- Phosphoenolpyruvate [cytosol] + Sucrose [extracellular space] -> Pyruvate [cytosol] + Sucrose 6-phosphate [cytosol]. Sucrose transport via PEP:Pyr PTS, encoded by k141_52_62.
- ATP [cytosol] + H2O [cytosol] + Sulfate [extracellular space] -> ADP [cytosol] + H+ [cytosol] + Phosphate [cytosol] + Sulfate [cytosol]. Sulfate transport via ABC system (EC 3.6.3.25), encoded by k141_26_67 or k141_39_493 or k141_50_6 or (k141_39_493 and k141_50_6).
- D-tartrate [extracellular space] <-> D-tartrate [cytosol]. D-tartrate transport (transport mechanism unknown - evidence from biolog data), no gene assigned.
- ATP [cytosol] + H2O [cytosol] + Thiamin [extracellular space] -> ADP [cytosol] + H+ [cytosol] + Phosphate [cytosol] + Thiamin [cytosol]. Thiamine transport via ABC system, encoded by k141_37_179.
- Phosphoenolpyruvate [cytosol] + Trehalose [extracellular space] -> Pyruvate [cytosol] + Alpha,alpha'-Trehalose 6-phosphate [cytosol]. Trehalose transport via PEP:Pyr PTS (EC 2.7.1.69), encoded by k141_52_62.
- ATP [cytosol] + H2O [cytosol] + Thiosulfate [extracellular space] -> ADP [cytosol] + H+ [cytosol] + Phosphate [cytosol] + Thiosulfate [cytosol]. Thiosulfate transport via ABC system (EC 3.6.3.25), encoded by k141_39_493 and k141_50_6.
- ATP [cytosol] + H2O [cytosol] + L-Valine [extracellular space] -> ADP [cytosol] + H+ [cytosol] + Phosphate [cytosol] + L-Valine [cytosol]. L-valine transport via ABC system, encoded by k141_16_19 or k141_39_493 or k141_44_183.
- ATP [cytosol] + H2O [cytosol] + Xylotriose [extracellular space] -> ADP [cytosol] + H+ [cytosol] + Phosphate [cytosol] + Xylotriose [cytosol]. Xylotriose ABC transport, no gene assigned.
- ATP [cytosol] + H2O [cytosol] + Xylan (4 backbone units, 1 glcur side chain) [extracellular space] -> ADP [cytosol] + H+ [cytosol] + Phosphate [cytosol] + Xylan (4 backbone units, 1 glcur side chain) [cytosol]. Oligo-xylan ABC transport, no gene assigned.
- ATP [cytosol] + H2O [cytosol] + Xylobiose [extracellular space] -> ADP [cytosol] + H+ [cytosol] + Phosphate [cytosol] + Xylobiose [cytosol]. Xylobiose ABC transport, no gene assigned.
- ATP [cytosol] + H2O [cytosol] + D-Xylose [extracellular space] -> ADP [cytosol] + H+ [cytosol] + Phosphate [cytosol] + D-Xylose [cytosol]. D-xylose transport via ABC system, encoded by k141_62_298.
- H+ [extracellular space] + D-Xylose [extracellular space] -> H+ [cytosol] + D-Xylose [cytosol]. D-xylose transport in via proton symport, encoded by k141_33_19 or k141_39_205.
- Folate [extracellular space] -> Folate [cytosol]. Facilitated diffusion, no gene assigned.
- R Acetoin [extracellular space] + ATP [cytosol] + H2O [cytosol] -> R Acetoin [cytosol] + ADP [cytosol] + H+ [cytosol] + Phosphate [cytosol]. Acetoin transport via ABC system, encoded by k141_44_183 or (k141_39_88 and k141_44_183 and k141_60_23).
- R Acetoin [cytosol] + ATP [cytosol] + H2O [cytosol] -> R Acetoin [extracellular space] + ADP [cytosol] + H+ [cytosol] + Phosphate [cytosol]. Acetoin efflux  via ABC system, encoded by k141_39_88 and k141_44_183 and k141_60_23.
- Co2+ [cytosol] <-> Co2+ [extracellular space]. Cobalt (Co+2) transport via diffusion (extracellular to cytoplasm), encoded by k141_44_157 or k141_62_46.
- ATP [cytosol] + Co2+ [extracellular space] + H2O [cytosol] -> ADP [cytosol] + Co2+ [cytosol] + H+ [cytosol] + Phosphate [cytosol]. Cobalt transport via ABC system, encoded by k141_37_46.
- ATP [cytosol] + Copper [extracellular space] + H2O [cytosol] -> ADP [cytosol] + Copper [cytosol] + H+ [cytosol] + Phosphate [cytosol]. Copper transport via ABC system (EC 3.6.3.4), encoded by k141_39_198.
- ATP [cytosol] + Copper [cytosol] + H2O [cytosol] -> ADP [cytosol] + Copper [extracellular space] + H+ [cytosol] + Phosphate [cytosol]. Copper export via ATPase (EC 3.6.3.4), encoded by k141_39_198 or k141_39_93 or (k141_39_198 and k141_39_93).
- ATP [cytosol] + H2O [cytosol] + Manganese [extracellular space] -> ADP [cytosol] + H+ [cytosol] + Manganese [cytosol] + Phosphate [cytosol]. Manganese transport via ABC system (EC 3.6.3.35), encoded by k141_37_202 or k141_54_52 or (k141_27_79 and k141_37_142) or (k141_37_142 and k141_37_201 and k141_37_202).
- 2 H+ [extracellular space] + Manganese [cytosol] -> 2 H+ [cytosol] + Manganese [extracellular space]. Mn2t, encoded by k141_45_17.
- H+ [extracellular space] + Manganese [extracellular space] -> H+ [cytosol] + Manganese [cytosol]. Manganese transport in via proton symport, encoded by k141_45_17.
- ATP [cytosol] + H2O [cytosol] + Molybdate [extracellular space] -> ADP [cytosol] + H+ [cytosol] + Molybdate [cytosol] + Phosphate [cytosol]. Molybdate transport via ABC system (EC 3.6.3.29), encoded by k141_39_272 or k141_39_493 or k141_45_10.
- ATP [cytosol] + H2O [cytosol] + Molybdate [cytosol] -> ADP [cytosol] + H+ [cytosol] + Molybdate [extracellular space] + Phosphate [cytosol]. T06232b (EC 3.6.3.29), encoded by k141_45_10.
- ATP [cytosol] + H2O [cytosol] + Nickel [extracellular space] -> ADP [cytosol] + H+ [cytosol] + Nickel [cytosol] + Phosphate [cytosol]. Nickel transport via ABC system (EC 3.6.3.24), encoded by k141_60_25.
- Nickel [cytosol] <-> Nickel [extracellular space]. Nickel transport in/out via permease(noH+), encoded by k141_44_157.
- H+ [extracellular space] + Potassium [extracellular space] + Zinc [cytosol] -> H+ [cytosol] + Potassium [cytosol] + Zinc [extracellular space]. Zinc transport out via antiport, encoded by k141_39_34.
- ATP [cytosol] + H2O [cytosol] + Zinc [extracellular space] -> ADP [cytosol] + H+ [cytosol] + Phosphate [cytosol] + Zinc [cytosol]. Zinc transport via ABC system (EC 3.6.3.5), encoded by k141_37_142 or k141_37_202 or (k141_37_142 and k141_37_202) or (k141_37_142 and k141_37_201 and k141_37_202).

Genes: k141_52_62, k141_44_183, k141_39_88, k141_60_23, k141_16_19, k141_39_493, k141_39_205, k141_60_25, k141_4_214, k141_39_198, k141_39_93, k141_39_34, k141_44_114, k141_61_19, k141_44_157, k141_62_46, k141_37_46, k141_26_67, k141_61_84, k141_39_233, k141_37_77, k141_39_355, k141_52_44, k141_37_202, k141_39_356, k141_39_400, k141_26_100, k141_37_17, k141_33_19, k141_37_148, k141_62_298, k141_61_11, k141_61_15, k141_39_197, k141_39_199, k141_4_143, k141_16_86, k141_52_60, k141_54_52, k141_27_79, k141_37_142, k141_37_201, k141_45_17, k141_39_272, k141_45_10, k141_27_47, k141_27_48, k141_27_49, k141_27_51, k141_39_464, k141_50_19, k141_27_46, k141_52_34, k141_50_6, k141_37_179